Caprolactam degradation in Paenibacillus mucilaginosus (strain KNP414)
Subsystem of Path2Models BMID000000141518, a genome-scale metabolic model of Paenibacillus mucilaginosus (strain KNP414). It holds 1 reaction and 2 genes.
The model assigns no subsystems; reactions are grouped by the KEGG pathway of their KEGG reaction, so a group may be only a fragment of its pathway. Arrows are two-way because the pipeline did not curate directions.

1. (S)-3-hydroxyacyl-CoA:NAD+ oxidoreductase (MNXR60328_i), EC 1.1.1.157, 1.1.1.35
   H(+) + NADH(2-) + 3-oxoadipyl-CoA(5-) ⇌ 3-hydroxyadipyl-CoA + NAD(+)  (intracellular)
   Genes: KNP414_04014 or MetaCyc_GJD1_4014_MONOMER

Genes: KNP414_04014, MetaCyc_GJD1_4014_MONOMER